One subsystem of JX_bin_31_pep (JianfengLiu1/Biohydrogen_GEMs_iMeta), a genome-scale metabolic model of an organism or community that the file does not name: 7 reactions and 2 genes.
The model file names no subsystems; reactions are grouped by the subsystem or pathway that their identifiers have in BiGG, VMH, KEGG or MetaCyc, so a group may be only a fragment of its pathway.

1. Acetyl CoA C acyltransferase  decanoyl CoA, EC 2.3.1.16
   Acetyl-CoA + Decanoyl CoA ⇌ 3-Oxododecanoyl-CoA + Coenzyme A  (cytosol)
   Rhea 31183, 31184; KEGG R04742; MetaNetX MNXR95200

2. Acetyl CoA C acyltransferase  dodecanoyl CoA
   Acetyl-CoA + Dodecanoyl CoA n C120CoA ⇌ 3-Oxotetradecanoyl-CoA + Coenzyme A  (cytosol)
   MetaNetX MNXR95202

3. Acyl CoA dehydrogenase  decanoyl CoA, EC 1.3.99.3
   Decanoyl CoA + Nicotinamide adenine dinucleotide ⇌ Trans-Dec-2-enoyl-CoA + H+ + Nicotinamide adenine dinucleotide - reduced  (cytosol)
   Genes: JX_bin_31_GM000169
   MetaNetX MNXR95312

4. Acyl CoA dehydrogenase  dodecanoyl CoA
   Dodecanoyl CoA n C120CoA + Nicotinamide adenine dinucleotide ⇌ H+ + Nicotinamide adenine dinucleotide - reduced + Trans Dodec 2 enoyl CoA  (cytosol)
   Genes: JX_bin_31_GM000169
   MetaNetX MNXR95314

5. 3 hydroxyacyl CoA dehydratase  3 hydroxydodecanoyl CoA, EC 4.2.1.17, 4.2.1.74
   (S)-3-Hydroxydodecanoyl-CoA ⇌ H2O + Trans Dodec 2 enoyl CoA  (cytosol)
   Genes: JX_bin_31_GM000580
   Rhea 31075, 31076; KEGG R04170; MetaNetX MNXR97890

6. Acyl-CoA dehydrogenase (hexadecanoyl-CoA)
   Nicotinamide adenine dinucleotide + Palmitoyl-CoA (n-C16:0CoA) ⇌ H+ + Trans-Hexadec-2-enoyl-CoA + Nicotinamide adenine dinucleotide - reduced  (cytosol)
   Genes: JX_bin_31_GM000169
   Rhea 46072, 46073; MetaNetX MNXR95316

7. Enoyl CoA hydratase  bacterial, EC 4.2.1.17
   2-Methylprop-2-enoyl-CoA + H2O + H+ ⇌ S 3 Hydroxyisobutyryl CoA C25H38N7O18P3S  (cytosol)
   Genes: JX_bin_31_GM000580
   Rhea 31175, 31176; KEGG R04224; MetaNetX MNXR138263

Subsystem: Lipids